Glyoxylate and dicarboxylate metabolism in Streptococcus mutans ATCC 25175
Subsystem of AGORA 1.03 Streptococcus mutans ATCC 25175, a genome-scale metabolic model of Streptococcus mutans ATCC 25175. It holds 3 reactions and 3 genes.

reaction | equation | compartment | EC | gene rule | PMID
GCALDL: Glycoaldehyde:CO2 ligase | carbon dioxide + glycolaldehyde -> proton + 3-hydroxypyruvate | cytosol | - | g.31498.CDS.529 | -
GLYCK2: Glycerate Kinase | ATP + D-glycerate -> D-Glycerate 2-phosphate + ADP + proton | cytosol | 2.7.1.165, 2.7.1.31 | g.31498.CDS.309 | -
PGLYCP: Phosphoglycolate Phosphatase | 2-phosphonatoglycolate(3-) + Water -> glycolate + hydrogenphosphate | cytosol | 3.1.3.18 | g.31498.CDS.1342 | -

Genes: g.31498.CDS.529, g.31498.CDS.309, g.31498.CDS.1342